Lactobacillus rhamnosus strain 186_LRHA (Tjmoutinho/Lactobacillus): Pentose and glucuronate interconversions
Organism: Lacticaseibacillus rhamnosus
16 reactions and 18 genes.
The model file names no subsystems; reactions are grouped by the subsystem or pathway that their identifiers have in BiGG, VMH, KEGG or MetaCyc, so a group may be only a fragment of its pathway.

reaction | equation | compartment | EC | gene rule | PMID
L-ribulose-5-phosphate 4-epimerase | L-ribulose-5-phosphate <=> D-Xylulose5-phosphate | cytosol | 5.1.3.4 | 47715__SBML_DOTeSBML_DOT__peg_._1290 | -
ATP:D-xylulose 5-phosphotransferase | ATP + D-Lyxulose <=> ADP + H+ + D-Xylulose5-phosphate | cytosol | 2.7.1.17 | 47715__SBML_DOTeSBML_DOT__peg_._1668 or 47715__SBML_DOTeSBML_DOT__peg_._2160 | -
ATP:D-ribulose 5-phosphotransferase | ATP + D-Ribulose <=> ADP + H+ + D-Ribulose5-phosphate | cytosol | 2.7.1.16, 2.7.1.47 | 47715__SBML_DOTeSBML_DOT__peg_._743 | -
D-xylose aldose-ketose-isomerase | Xylose <=> D-Lyxulose | cytosol | 5.3.1.5 | 47715__SBML_DOTeSBML_DOT__peg_._2229 | -
UTP:alpha-D-glucose-1-phosphate uridylyltransferase | UTP + Glucose-1-phosphate <=> PPi + UDP-glucose | cytosol | 2.7.7.9 | 47715__SBML_DOTeSBML_DOT__peg_._2212 | -
ATP:3-dehydro-L-gulonate 6-phosphotransferase | ATP + 3-Dehydro-L-gulonate <=> ADP + H+ + 3-keto-L-gulonate-6-phosphate | cytosol | 2.7.1.53 | 47715__SBML_DOTeSBML_DOT__peg_._778 | -
D-Galacturonate aldose-ketose-isomerase | D-Galacturonate <=> D-Tagaturonate | cytosol | 5.3.1.12 | 47715__SBML_DOTeSBML_DOT__peg_._2578 or 47715__SBML_DOTeSBML_DOT__peg_._2579 | -
ATP:L-xylulose 1-phosphotransferase | ATP + L-Lyxulose <=> ADP + H+ + L-Xylulose 1-phosphate | cytosol | 2.7.1.5 | (47715__SBML_DOTeSBML_DOT__peg_._1025 or 47715__SBML_DOTeSBML_DOT__peg_._1030) or 47715__SBML_DOTeSBML_DOT__peg_._778 | -
L-xylulose 1-phosphate glycolaldehyde-lyase (glycerone-phosphate-forming) | L-Xylulose 1-phosphate <=> Glycerone-phosphate + Glycolaldehyde | cytosol | 4.1.2.19 | 47715__SBML_DOTeSBML_DOT__peg_._1595 | -
L-ribulose-5-phosphate 3-epimerase | L-ribulose-5-phosphate <=> L-Xylulose 5-phosphate | cytosol | 5.-.-.-, 5.1.3.1, 5.1.3.22 | 47715__SBML_DOTeSBML_DOT__peg_._502 or 47715__SBML_DOTeSBML_DOT__peg_._626 | -
ATP:L-xylulose 5-phosphotransferase | ATP + L-Lyxulose <=> ADP + H+ + L-Xylulose 5-phosphate | cytosol | 2.7.1.53 | 47715__SBML_DOTeSBML_DOT__peg_._778 | -
D-Mannonate:NAD+ 5-oxidoreductase | NAD + D-Mannonate <=> NADH + H+ + D-Fructuronate | cytosol | 1.1.1.57 | 47715__SBML_DOTeSBML_DOT__peg_._2581 | -
D-glucuronate aldose-ketose-isomerase | Glucuronate <=> D-Fructuronate | cytosol | 5.3.1.12 | 47715__SBML_DOTeSBML_DOT__peg_._2578 or 47715__SBML_DOTeSBML_DOT__peg_._2579 | -
L-Arabitol:NADP+ 1-oxidoreductase | NADP + L-Lyxitol <=> NADPH + H+ + L-Arabinose | cytosol | 1.1.1.21 | 47715__SBML_DOTeSBML_DOT__peg_._1540 | -
L-Arabinose aldose-ketose-isomerase | L-Arabinose <=> L-Ribulose | cytosol | 5.3.1.4 | 47715__SBML_DOTeSBML_DOT__peg_._705 | -
D-mannonate hydro-lyase | D-Mannonate => H2O + 2-keto-3-deoxygluconate | cytosol | 4.2.1.8 | 47715__SBML_DOTeSBML_DOT__peg_._2580 | -

Genes: 47715__SBML_DOTeSBML_DOT__peg_._1668, 47715__SBML_DOTeSBML_DOT__peg_._2160, 47715__SBML_DOTeSBML_DOT__peg_._1290, 47715__SBML_DOTeSBML_DOT__peg_._743, 47715__SBML_DOTeSBML_DOT__peg_._705, 47715__SBML_DOTeSBML_DOT__peg_._2229, 47715__SBML_DOTeSBML_DOT__peg_._2212, 47715__SBML_DOTeSBML_DOT__peg_._778, 47715__SBML_DOTeSBML_DOT__peg_._2578, 47715__SBML_DOTeSBML_DOT__peg_._2579, 47715__SBML_DOTeSBML_DOT__peg_._1025, 47715__SBML_DOTeSBML_DOT__peg_._1030, 47715__SBML_DOTeSBML_DOT__peg_._502, 47715__SBML_DOTeSBML_DOT__peg_._626, 47715__SBML_DOTeSBML_DOT__peg_._2581, 47715__SBML_DOTeSBML_DOT__peg_._1540, 47715__SBML_DOTeSBML_DOT__peg_._2580, 47715__SBML_DOTeSBML_DOT__peg_._1595